One subsystem of AGORA2 Helicobacter pylori Hp P 3, a genome-scale metabolic model of Helicobacter pylori Hp P 3, version 2.01: 4 reactions and 8 genes.
Reactions are grouped by the subsystem they have in other AGORA2 strains.

- 2-Dehydro-3-deoxy-D-galactonate 6-phosphate <-> Glyceraldehyde 3-phosphate + Pyruvate in the cytoplasm. 2-dehydro-3-deoxy-6-phosphogalactonate aldolase (EC 4.1.2.21), encoded by WP_000846147.1 or AYS23_RS07710 or AYS23_RS04785. MetaNetX MNXR55208.
- D-Glucose 1-phosphate + proton + UTP <-> Diphosphate + UDPglucose in the cytoplasm. UTP-Glucose-1-Phosphate Uridylyltransferase (EC 2.7.7.9), encoded by WP_000591518.1 or AYS23_RS03980. MetaNetX MNXR69105.
- UDPglucose <-> UDP-D-galactose(2-) in the cytoplasm. UDPglucose 4-Epimerase (EC 5.1.3.2), encoded by WP_001186102.1 or AYS23_RS02810. KEGG R00291; MetaNetX MNXR105057.
- 1,4-Lactone + Water <-> 4-Hydroxyacid + proton in the cytoplasm. 1,4-Lactone hydroxyacylhydrolase, encoded by WP_000173922.1.

Genes: WP_000846147.1, AYS23_RS07710, AYS23_RS04785, WP_000591518.1, AYS23_RS03980, WP_000173922.1, WP_001186102.1, AYS23_RS02810

Subsystem: Galactose metabolism